iFF708 (Sophlechim/Modelagem-in-silico-de-plataformas-microbianas-em-escala-gen-mica), a genome-scale metabolic model of Saccharomyces cerevisiae S288C: subsystems with one or two reactions

- 4-aminobutanal_C4H9NO + NAD(+)_C21H27N7O14P2 -> gamma-aminobutyrate_C4H9NO2 + NADH_C21H29N7O14P2 in the mitochondrion. Aldehyde dehydrogenase, mitochondrial 1 (EC 1.2.1.3), no gene assigned.
- (S)-lactaldehyde_C3H6O2 + NAD(+)_C21H27N7O14P2 <-> NADH_C21H29N7O14P2 + (S)-lactate_C3H6O3 in the mitochondrion. Aldehyde dehydrogenase 5, mitochondrial (EC 1.2.1.3), encoded by ALD5 [YER073W].
Subsystem: Beta-alanine metabolism

- 0.0036 dTMP_C10H15N2O8P + 0.0017 phosphatidylserine_C8H12NO10PR2 + 0.0507 L-methionine_C5H11NO2S + 0.1647 L-proline_C5H9NO2 + 0.1339 L-phenylalanine_C9H11NO2 + 0.1854 L-serine_C3H7NO3 + 0.8079 mannan_C6H10O5 + 0.0015 zymosterol_C27H44O + 0.1017 L-asparagine_C4H8N2O3 + 0.046 AMP_C10H14N5O7P + 0.2975 L-aspartate_C4H7NO4 + 0.0066 L-cysteine_C3H7NO2S + 0.006 phosphatidylcholines_C10H19NO8PR2 + 0.0234 alpha,alpha-trehalose_C12H22O11 + 0.046 GMP_C10H14N5O8P + 0.0045 phosphatidylethanolamines_C7H12NO8PR2 + 0.0006 phosphatidate_C5H7O8PR2 + 0.1927 L-isoleucine_C6H13NO2 + 0.0007 ergosterol_C28H44O + 0.0053 1-phosphatidyl-1D-myo-inositols_C11H17O13PR2 + 0.2964 L-leucine_C6H13NO2 + 0.1914 L-threonine_C4H9NO3 + 0.0284 L-tryptophan_C11H12N2O2 + 0.0036 dAMP_C10H14N5O6P + 0.2646 L-valine_C5H11NO2 + 0.2862 L-lysine_C6H14N2O2 + 0.0599 UMP_C9H13N2O9P + 1.1348 1,3-beta-D-glucan + 0.0024 dGMP_C10H14N5O7P + 0.3018 L-glutamate_C5H9NO4 + 0.0066 triglycerides_C6H5O6R3 + 0.02 sulfate_H2O4S + 0.102 L-tyrosine_C9H11NO3 + 0.4588 L-alanine_C3H7NO2 + 59.276 ATP_C10H16N5O13P3 + 0.1054 L-glutamine_C5H10N2O3 + 0.0447 CMP_C9H14N3O8P + 0.5185 glycogen_C24H42O21 + 0.0024 dCMP_C9H14N3O7P + 0.2904 glycine_C2H5NO2 + 0.0663 L-histidine_C6H9N3O2 + 0.1607 L-arginine_C6H14N4O2 -> 59.305 phosphate_H3O4P + biomass + 59.276 ADP_C10H15N5O10P2 in the cytosol. Biomass production, no gene assigned.
Subsystem: Other

- D-arabinose_C5H10O5 + NADP(+)_C21H28N7O17P3 -> NADPH_C21H30N7O17P3 + D-arabinono-1,4-lactone_C5H8O5 in the cytosol. D-arabinose dehydrogenase [NAD(P)+] heavy chain (EC 1.1.1.117), encoded by ARA1 [YBR149W].
- D-arabinose_C5H10O5 + NAD(+)_C21H27N7O14P2 -> D-arabinono-1,4-lactone_C5H8O5 + NADH_C21H29N7O14P2 in the cytosol. D-arabinose dehydrogenase [NAD(P)+] heavy chain (EC 1.1.1.117), encoded by ARA1 [YBR149W].
Subsystem: Arabinose metabolism

- gamma-amino-gamma-cyanobutanoate_C5H8N2O2 -> L-glutamate_C5H9NO4 + NH3_H3N in the cytosol. Probable hydrolase NIT2 (EC 3.5.-.-), encoded by NIT2 [YJL126W].
- alpha-aminopropiononitrile_C3H6N2 -> NH3_H3N + L-alanine_C3H7NO2 in the cytosol. Probable hydrolase NIT2 (EC 3.5.-.-), encoded by NIT2 [YJL126W].
Subsystem: Cyanoamino acid metabolism

- sn-glycerol 3-phosphate_C3H9O6P [cytosol] -> sn-glycerol 3-phosphate_C3H9O6P [mitochondrion]. Transport of sn-glycerol 3-phosphate, mitochondrial, no gene assigned.
- glycerone phosphate_C3H7O6P [mitochondrion] -> glycerone phosphate_C3H7O6P [cytosol]. Transport of glycerone phosphate, mitochondrial, no gene assigned.
Subsystem: Glycerol phosphate shuttle